Cardiolipin Biosynthesis CL(i-12:0/15:0/24:0/a-25:0) (SMP0311583)

Organism: Mus musculus
Category: Metabolite Pathway / Metabolic

Summary
Cardiolipin (CL) is an important component of the inner mitochondrial membrane where it constitutes about 20% of the total lipid composition. It is essential for the optimal function of numerous enzymes that are involved in mitochondrial energy metabolism (Wikipedia). Cardiolipin biosynthesis occurs mainly in the mitochondria, but there also exists an alternative synthesis route for CDP-diacylglycerol that takes place in the endoplasmic reticulum. This second route may supplement this pathway. All membrane-localized enzymes are coloured dark green in the image. First, dihydroxyacetone phosphate (or glycerone phosphate) from glycolysis is used by the cytosolic enzyme glycerol-3-phosphate dehydrogenase [NAD(+)] to synthesize sn-glycerol 3-phosphate. Second, the mitochondrial outer membrane enzyme glycerol-3-phosphate acyltransferase esterifies an acyl-group to the sn-1 position of sn-glycerol 3-phosphate to form 1-acyl-sn-glycerol 3-phosphate (lysophosphatidic acid or LPA). Third, the enzyme 1-acyl-sn-glycerol-3-phosphate acyltransferase converts LPA into phosphatidic acid (PA or 1,2-diacyl-sn-glycerol 3-phosphate) by esterifying an acyl-group to the sn-2 position of the glycerol backbone. PA is then transferred to the inner mitochondrial membrane to continue cardiolipin synthesis. Fourth, magnesium-dependent phosphatidate cytidylyltransferase catalyzes the conversion of PA into CDP-diacylglycerol. Fifth, CDP-diacylglycerol--glycerol-3-phosphate 3-phosphatidyltransferase synthesizes phosphatidylglycerophosphate (PGP). Sixth, phosphatidylglycerophosphatase and protein-tyrosine phosphatase dephosphorylates PGP to form phosphatidylglycerol (PG). Last, cardiolipin synthase catalyzes the synthesis of cardiolipin by transferring a phosphatidyl group from a second CDP-diacylglycerol to PG. It requires a divalent metal cation cofactor.

Reactions among these elements
1. Dihydroxyacetone phosphate + NADH => Glycerol 3-phosphate + NAD; catalysed by Glycerol-3-phosphate dehydrogenase [NAD(+)], cytoplasmic (Gpd1)
2. Isododecanoyl-CoA + Glycerol 3-phosphate => Coenzyme A + LysoPA(i-12:0/0:0); catalysed by Glycerol-3-phosphate acyltransferase

Proteins
Glycerol-3-phosphate dehydrogenase [NAD(+)], cytoplasmic (Gpd1, P13707); Glycerol-3-phosphate dehydrogenase [NAD(+)], cytoplasmic (Gpd1, Q5DTS5); 1-Acyl-sn-glycerol-3-phosphate acyltransferase epsilon (Agpat5, Q9D1E8); 1-acyl-sn-glycerol-3-phosphate acyltransferase epsilon (Agpat5, Q8CGN6); Phosphatidate cytidylyltransferase 2 (Cds2, Q99L43); Phosphatidate cytidylyltransferase 2 (Cds2, Q6NSU1); CDP-diacylglycerol--glycerol-3-phosphate 3-phosphatidyltransferase, mitochondrial (Pgs1, Q8BHF7); CDP-diacylglycerol--glycerol-3-phosphate 3-phosphatidyltransferase, mitochondrial (Pgs1, Q8R4R7); Phosphatidylglycerophosphatase and protein-tyrosine phosphatase 1 (Ptpmt1, Q66GT5); Phosphatidylglycerophosphatase and protein-tyrosine phosphatase 1 (Ptpmt1, Q9D622); Glycerol-3-phosphate acyltransferase; Cardiolipin synthase

Genes in the diagram
Gpam, Crls1

Metabolites
Coenzyme A; Cytidine monophosphate; Cytidine triphosphate; Dihydroxyacetone phosphate; Glycerol 3-phosphate; Hydrogen Ion; Isododecanoyl-CoA; LysoPA(i-12:0/0:0); NAD; NADH; Pentadecanoyl-CoA; PG(16:0/16:0); Phosphate; Pyrophosphate; Water

References
PMID 3027100, PMID 3755721, PMID 3015943, PMID 1721057, PMID 16682971, PMID 16141072